ethanol degradation IV in an organism or community that the file does not name
Subsystem of L_lactis_310 (DriesClose/Validation-PaRMMoSaHN), a genome-scale metabolic model of an organism or community that the file does not name. It holds 27 reactions and 1 gene.

1. 2,5-dioxopentanoate:NADP+ 5-oxidoreductase (rxn00196_c0), EC 1.2.1.3, 1.1.1.70
   H2O + NADP + 2,5-Dioxopentanoate <-> 2 H+ + 2-Oxoglutarate + NADPH  (cytosol)
   Genes: MAHDIM_12250
   KEGG R00264; MetaNetX MNXR106443

2. Acetaldehyde:NAD+ oxidoreductase (rxn00506_c0), EC 1.2.1.3, 1.1.1.70
   H2O + NAD + Acetaldehyde -> 2 H+ + NADH + Acetate  (cytosol)
   Genes: MAHDIM_12250
   KEGG R00710; MetaNetX MNXR95749

3. Acetate:CoA ligase (AMP-forming) (rxn00175_c0), EC 6.2.1.1
   ATP + CoA + Acetate -> PPi + H+ + AMP + Acetyl-CoA  (cytosol)
   KEGG R00235; MetaNetX MNXR95413

4. ATP:acetate adenylyltransferase (rxn00226_c0), EC 6.2.1.1
   ATP + Acetate -> PPi + Acetyl adenylate  (cytosol)
   KEGG R00316; MetaNetX MNXR105307

5. acetyl adenylate:CoA acetyltransferase (rxn00176_c0), EC 6.2.1.1
   CoA + Acetyl adenylate -> H+ + AMP + Acetyl-CoA  (cytosol)
   KEGG R00236; MetaNetX MNXR105304

6. 3-aminopropanal:NAD+ oxidoreductase (rxn00653_c0), EC 1.2.1.3, 1.1.1.70
   2 H+ + NADH + beta-Alanine <-> H2O + NAD + 3-Aminopropanal  (cytosol)
   Genes: MAHDIM_12250
   KEGG R00904; MetaNetX MNXR95748

7. D-Glyceraldehyde:NAD+ oxidoreductase (rxn01286_c0), EC 1.2.1.3, 1.1.1.70
   H2O + NAD + D-Glyceraldehyde -> 2 H+ + NADH + Glycerate  (cytosol)
   Genes: MAHDIM_12250
   KEGG R01752; MetaNetX MNXR100310

8. 4-Aminobutyraldehyde:NAD+ oxidoreductase (rxn01459_c0), EC 1.2.1.3, 1.1.1.70
   H2O + NADP + 4-Aminobutanal -> 2 H+ + NADPH + GABA  (cytosol)
   Genes: MAHDIM_12250
   KEGG R01986; MetaNetX MNXR94991

9. 4-aminobutanal:NAD+ 1-oxidoreductase (rxn01851_c0), EC 1.2.1.3, 1.1.1.70
   H2O + NAD + 4-Aminobutanal -> 2 H+ + NADH + GABA  (cytosol)
   Genes: MAHDIM_12250
   KEGG R02549; MetaNetX MNXR95191

10. Indole-3-acetaldehyde:NAD+ oxidoreductase (rxn01937_c0), EC 1.2.1.3, 1.1.1.70
   H2O + NAD + Indoleacetaldehyde <-> 2 H+ + NADH + Indoleacetate  (cytosol)
   Genes: MAHDIM_12250
   KEGG R02678; MetaNetX MNXR95744

11. 2-Propyn-1-al:NAD+ oxidoreductase (rxn02106_c0), EC 1.2.1.3, 1.1.1.70
   H2O + NAD + 2-Propyn-1-al <-> 2 H+ + NADH + Propynoate  (cytosol)
   Genes: MAHDIM_12250
   KEGG R02940; MetaNetX MNXR107839

12. D-Glucuronolactone:NAD+ oxidoreductase (rxn02122_c0), EC 1.2.1.3, 1.1.1.70
   2 H2O + NAD + Glucurone -> 3 H+ + NADH + D-Glucarate  (cytosol)
   Genes: MAHDIM_12250
   KEGG R02957; MetaNetX MNXR95753

13. 4-Trimethylammoniobutanal:NAD+ 1-oxidoreductase (rxn02350_c0), EC 1.2.1.3, 1.1.1.70
   H2O + NAD + 4-Trimethylammoniobutanal <-> 2 H+ + NADH + gamma-butyrobetaine  (cytosol)
   Genes: MAHDIM_12250
   KEGG R03283; MetaNetX MNXR108074

14. 3,4-Dihydroxyphenylacetaldehyde:NAD+ oxidoreductase (rxn02364_c0), EC 1.2.1.3, 1.1.1.70
   H2O + NAD + Protocatechuatealdehyde <-> 2 H+ + NADH + Homoprotocatechuate  (cytosol)
   Genes: MAHDIM_12250
   KEGG R03300; MetaNetX MNXR94831

15. (S)-Methylmalonate semialdehyde:NAD+ oxidoreductase (rxn02729_c0), EC 1.2.1.3, 1.1.1.70
   H2O + NAD + 3-Oxo-2-methylpropanoate <-> 2 H+ + NADH + Methylmalonate  (cytosol)
   Genes: MAHDIM_12250

16. Imidazole acetaldehyde:NAD+ oxidoreductase (rxn02853_c0), EC 1.2.1.3, 1.1.1.70
   H2O + NAD + Imidazole acetaldehyde <-> 2 H+ + NADH + 4-Imidazoleacetate  (cytosol)
   Genes: MAHDIM_12250
   KEGG R04065; MetaNetX MNXR95745

17. 3alpha,7alpha-Dihydroxy-5beta-cholestan-26-al:NAD+ oxidoreductase (rxn03106_c0), EC 1.2.1.3, 1.1.1.70
   H2O + NAD + 3alpha,7alpha-Dihydroxy-5beta-cholestan-26-al <-> 2 H+ + NADH + 3alpha,7alpha-Dihydroxy-5beta-cholestanate  (cytosol)
   Genes: MAHDIM_12250
   KEGG R04506; MetaNetX MNXR108934

18. 3,4-Dihydroxymandelaldehyde:NAD+ oxidoreductase (rxn03335_c0), EC 1.2.1.3, 1.1.1.70
   H2O + NAD + 3,4-Dihydroxymandelaldehyde <-> 2 H+ + NADH + Dihydroxymandelic acid  (cytosol)
   Genes: MAHDIM_12250
   KEGG R04882; MetaNetX MNXR109188

19. 3-Methoxy-4-hydroxyphenylglycolaldehyde:NAD+ oxidoreductase (rxn03343_c0), EC 1.2.1.3, 1.1.1.70
   H2O + NAD + 3-Methoxy-4-hydroxyphenylglycolaldehyde <-> 2 H+ + NADH + Vanillylmandelic acid  (cytosol)
   Genes: MAHDIM_12250
   KEGG R04891; MetaNetX MNXR109196

20. 5-Hydroxyindoleacetaldehyde:NAD+ oxidoreductase (rxn03354_c0), EC 1.2.1.3, 1.1.1.70
   H2O + NAD + 5-Hydroxyindoleacetaldehyde <-> 2 H+ + NADH + 5-Hydroxyindoleacetate  (cytosol)
   Genes: MAHDIM_12250
   KEGG R04903; MetaNetX MNXR109205

21. N4-Acetylaminobutanal:NAD+ oxidoreductase (rxn03423_c0), EC 1.2.1.3, 1.1.1.70
   H2O + NAD + N4-Acetylaminobutanal <-> 2 H+ + NADH + 4-Acetamidobutanoate  (cytosol)
   Genes: MAHDIM_12250
   KEGG R05050; MetaNetX MNXR101805

22. Chloroacetaldehyde:NAD+ oxidoreductase (rxn03598_c0), EC 1.2.1.3, 1.1.1.70
   H2O + NAD + 2-Chloroethanal <-> 2 H+ + NADH + Chloroacetic acid  (cytosol)
   Genes: MAHDIM_12250
   KEGG R05286; MetaNetX MNXR109457

23. Aldehyde:NAD+ oxidoreductase (rxn04234_c0), EC 1.2.1.3, 1.1.1.70
   H2O + NAD + Perillaldehyde <-> 2 H+ + NADH + Perillic acid  (cytosol)
   Genes: MAHDIM_12250
   KEGG R06366; MetaNetX MNXR110183

24. 1-octanal dehydrogenase (NAD+) (rxn09975_c0), EC 1.2.1.3, 1.1.1.70
   H2O + NAD + octanal <-> 2 H+ + NADH + octanoate  (cytosol)
   Genes: MAHDIM_12250
   MetaNetX MNXR95760

25. fatty aldehyde dehydrogenase (rxn19124_c0), EC 1.2.1.3, 1.1.1.70
   H2O + NAD + 1-Octanal <-> 2 H+ + NADH + octanoate  (cytosol)
   Genes: MAHDIM_12250

26. 3-Butyn-1-al:NAD+ oxidoreductase (rxn33160_c0), EC 1.2.1.3, 1.1.1.70
   H2O + NAD + 3-Butyn-1-al <-> 2 H+ + NADH + 3-Butynoate  (cytosol)
   Genes: MAHDIM_12250

27. ALDEHYDE DEHYDROGENASE (rxn38862_c0), EC 1.2.1.3, 1.1.1.70
   H2O + NAD + 2-Oxopropanal -> 2 H+ + Pyruvate + NADH  (cytosol)
   Genes: MAHDIM_12250